One subsystem of BiGGr 562_58371, a genome-scale metabolic model of Escherichia coli (genome 562.58371): 12 reactions and 21 genes.
The model file names no subsystems; reactions are grouped by the subsystem or pathway that their identifiers have in BiGG, VMH, KEGG or MetaCyc, so a group may be only a fragment of its pathway.

- 2-demethylmenaquinol-8 + fumarate(2-) -> 2-demethylmenaquinone-8 + succinate(2-) in the cytosol. fumarate reductase (EC 1.3.99.1), encoded by EBJKCNLA_03322 and EBJKCNLA_03323 and EBJKCNLA_03321 and EBJKCNLA_03320.
- ATP(4-) + coenzyme A(4-) + succinate(2-) <-> ADP(3-) + phosphate + succinyl-CoA(5-) in the cytosol. succinyl-CoA synthetase (ADP-forming) (EC 6.2.1.5), encoded by EBJKCNLA_02317 and EBJKCNLA_02318. Rhea 17661.
- fumarate(2-) + H2O <-> (S)-malate(2-) in the cytosol. fumarase (EC 4.2.1.2), encoded by EBJKCNLA_01243 or EBJKCNLA_03432 or EBJKCNLA_01244. Rhea 12460.
- (S)-malate(2-) + menaquinone-8 -> menaquinol-8 + oxaloacetate(2-) in the cytosol. Malate dehydrogenase (menaquinone 8 as acceptor), encoded by EBJKCNLA_00573. Rhea 29087.
- fumarate(2-) + menaquinol-8 -> menaquinone-8 + succinate(2-) in the cytosol. fumarate reductase, encoded by EBJKCNLA_03322 and EBJKCNLA_03323 and EBJKCNLA_03321 and EBJKCNLA_03320. Rhea 29215.
- acetyl-CoA(4-) + H2O + oxaloacetate(2-) -> citrate(3-) + coenzyme A(4-) + hydron in the cytosol. citrate synthase (EC 2.3.3.1, 2.3.3.16, 2.3.3.3), encoded by EBJKCNLA_02326. Rhea 16845.
- citrate(3-) -> acetate + oxaloacetate(2-) in the cytosol. Citrate lyase (EC 4.1.3.6), encoded by EBJKCNLA_02417 and EBJKCNLA_02414 and EBJKCNLA_02415 and EBJKCNLA_02416. Rhea 10760.
- 2-oxoglutarate(2-) + coenzyme A(4-) + NAD(1-) -> CO2 + NADH(2-) + succinyl-CoA(5-) in the cytosol. 2-Oxogluterate dehydrogenase (EC 1.2.1.52, 1.2.4.2, 1.8.1.4), encoded by EBJKCNLA_02319 and EBJKCNLA_02910 and EBJKCNLA_02320. Rhea 27786.
- (S)-malate(2-) + ubiquinone-8 -> oxaloacetate(2-) + ubiquinol-8 in the cytosol. Malate dehydrogenase (ubiquinone 8 as acceptor), encoded by EBJKCNLA_00573. Rhea 29083.
- (S)-malate(2-) + dioxygen -> hydrogen peroxide + oxaloacetate(2-) in the cytosol. malate oxidase (EC 1.1.5.4), no gene assigned.
- cis-aconitate(3-) + H2O <-> isocitrate(3-) in the cytosol. aconitase (half-reaction B, Isocitrate hydro-lyase) (EC 4.2.1.3), encoded by EBJKCNLA_02908 or EBJKCNLA_01690.
- isocitrate(3-) + NADP(3-) <-> 2-oxoglutarate(2-) + CO2 + NADPH(4-) in the cytosol. isocitrate dehydrogenase (NADP) (EC 1.1.1.42), encoded by EBJKCNLA_01821.

Genes: EBJKCNLA_02326, EBJKCNLA_01821, EBJKCNLA_03322, EBJKCNLA_03323, EBJKCNLA_03321, EBJKCNLA_03320, EBJKCNLA_01243, EBJKCNLA_03432, EBJKCNLA_01244, EBJKCNLA_02417, EBJKCNLA_02414, EBJKCNLA_02415, EBJKCNLA_02416, EBJKCNLA_02319, EBJKCNLA_02910, EBJKCNLA_02320, EBJKCNLA_00573, EBJKCNLA_02317, EBJKCNLA_02318, EBJKCNLA_02908, EBJKCNLA_01690

Subsystem: Citric Acid Cycle